AGORA2 Escherichia coli EC1734: Arginine and proline metabolism
Organism: Escherichia coli EC1734
45 reactions and 73 genes.

- 1-Pyrroline-4-hydroxy-2-carboxylate + H2O + H+ <-> 2,5-Dioxopentanoate + Ammonium in the cytosol. 1-Pyrroline-4-hydroxy-2-carboxylate aminohydrolase (decyclizing) (EC 3.5.4.22), encoded by ECEC1734_RS22480. MetaNetX MNXR93752.
- 5-Deoxyadenosine + H2O -> 5-deoxyribose + Adenine in the cytosol. 5-deoxyadenosine nuclosidase, no gene assigned.
- trans-Aconitate + S-Adenosyl-L-methionine -> E-3-carboxy-2-pentenedioate 6-methyl ester + S-Adenosyl-L-homocysteine in the cytosol. Trans-aconitate methyltransferase (EC 2.1.1.144), encoded by WP_001286577.1 or ECEC1734_RS15785. MetaNetX MNXR441.
- S-Adenosyl-L-methionine + [Myeline basic protein] L-arginine <-> S-Adenosyl-L-homocysteine + H+ + [Myeline basic protein] N(omega)-methyl-L-arginine in the cytosol. S-Adenosyl-L-methionine:[myelin-basic-protein]-arginine N-omega methyltransferase, encoded by WP_000096047.1.
- N(2)-acetyl-L-ornithine + 2-Oxoglutarate <-> 2-acetamido-5-oxopentanoate + L-glutamate in the cytosol. acetylornithine transaminase (EC 2.6.1.11), encoded by 1005536.3.5165_7.peg. MetaNetX MNXR30610.
- ATP + L-glutamate -> ADP + L-Glutamate 5-phosphate in the cytosol. glutamate 5-kinase (EC 2.7.2.11), encoded by 1005536.3.400.peg. MetaNetX MNXR32778.
- L-Glutamate 5-phosphate + H+ + NADPH <-> L-Glutamate 5-semialdehyde + NADP+ + phosphate in the cytosol. Glutamate-5-semialdehyde dehydrogenase, reversible (EC 1.2.1.41), encoded by ECEC1734_RS23360. MetaNetX MNXR2454.
- N(2)-acetyl-L-ornithine + L-glutamate <-> N-acetyl-L-glutamate(2-) + Ornithine in the cytosol. ornithine transacetylase (EC 2.3.1.35), encoded by 1005536.3.5164.peg. MetaNetX MNXR32051.
- N-acetyl-L-glutamate(2-) + ATP -> N-acetyl-L-gamma-glutamyl phosphate(3-) + ADP in the cytosol. acetylglutamate kinase (EC 2.7.2.8), encoded by (ECEC1734_RS01635 or WP_001295507.1) or (ECEC1734_RS01635 or WP_001295507.1). MetaNetX MNXR382.
- 4-Aminobutanoate + L-arginine <-> 4-Guanidinobutanoate + Ornithine in the cytosol. L-Arginine:glycine amidinotransferase, encoded by ECEC1734_RS09735 or ECEC1734_RS01685 or ECEC1734_RS24650 or ECEC1734_RS20445.
- 4-Guanidinobutanoate + H2O <-> 4-Aminobutanoate + Urea in the cytosol. 4-Guanidinobutanoate amidinohydrolase, encoded by WP_001301830.1 or ECEC1734_RS22865.
- H2O + 2 H+ + Urea -> CO2 + 2 Ammonium in the cytosol. urease (EC 3.5.1.5), encoded by (ECEC1734_RS19020 and ECEC1734_RS19010 and ECEC1734_RS19015) or ((WP_000966485.1 or ECEC1734_RS19005) and ECEC1734_RS19025 and (ECEC1734_RS19000 or WP_001142971.1) and (WP_001021389.1 or ECEC1734_RS18995)). MetaNetX MNXR84402.
- S-Adenosyl-L-methionine + H+ -> S-Adenosylmethioninamine + CO2 in the cytosol. Adenosylmethionine Decarboxylase (EC 4.1.1.50), encoded by ECEC1734_RS24110. Rhea 15984; KEGG R00178; MetaNetX MNXR95455.
- Allophanate + H2O + 3 H+ -> 2 CO2 + 2 Ammonium in the cytosol. allophanate hydrolase (EC 3.5.1.54), encoded by ECEC1734_RS21780 and ECEC1734_RS21775. MetaNetX MNXR81667.
- 4-Guanidinobutanamide + H2O -> 4-Guanidinobutanoate + Ammonium in the cytosol. amidase (EC 3.5.1.4), encoded by ECEC1734_RS23480. MetaNetX MNXR81677.
- H2O + 2-Phenylacetamide -> Ammonium + phenylacetate in the cytosol. amidase (EC 3.5.1.4), encoded by ECEC1734_RS23480. MetaNetX MNXR81678.
- Acetamide + H2O -> Acetate + Ammonium in the cytosol. amidase (EC 3.5.1.4), encoded by ECEC1734_RS23480. MetaNetX MNXR81680.
- Acrylamide + H2O -> acrylate + Ammonium in the cytosol. amidase (EC 3.5.1.4), encoded by ECEC1734_RS23480. MetaNetX MNXR81681.
- L-arginine + H+ -> agmatinium(2+) + CO2 in the cytosol. arginine decarboxylase (EC 4.1.1.19), encoded by ECEC1734_RS00730 or ECEC1734_RS07360 or (WP_001295380.1 or WP_000978640.1). MetaNetX MNXR778.
- agmatinium(2+) + H2O -> Putrescine + Urea in the cytosol. agmatinase (EC 3.5.3.11), encoded by WP_000105566.1 or ECEC1734_RS07370. MetaNetX MNXR558.
- Putrescine + Spermidine <-> trimethylenediaminium + Homospermidine in the cytosol. Spermidine:putrescine 4-aminobutyltransferase, encoded by ECEC1734_RS01725 or WP_001301705.1.
- 2 Putrescine <-> Homospermidine + Ammonium in the cytosol. Putrescine:putrescine 4-aminobutyltransferase (ammonia-forming), encoded by WP_001301705.1 or ECEC1734_RS01725.
- 2-Oxoglutarate + Putrescine -> 4-Aminobutanal + L-glutamate in the cytosol. Putrescine Transaminase (EC 2.6.1.29), encoded by WP_001297164.1 or ECEC1734_RS06680. MetaNetX MNXR32288.
- L-arginine <-> D-arginine in the cytosol. Arginine racemase, encoded by ECEC1734_RS10660 or ECEC1734_RS02240.
- L-arginine + Succinyl-CoA -> CoA + H+ + N2-Succinyl-L-arginine in the cytosol. Arginine succinyltransferase (EC 2.3.1.109), encoded by WP_000989401.1 or ECEC1734_RS14390. MetaNetX MNXR879.
- 2 H2O + 2 H+ + N2-Succinyl-L-arginine -> CO2 + 2 Ammonium + N2-Succinyl-L-ornithine in the cytosol. Succinylarginine dihydrolase (EC 2.6.1.69), encoded by WP_000995025.1 or ECEC1734_RS14400. MetaNetX MNXR84149.
- 2-Oxoglutarate + N2-Succinyl-L-ornithine -> L-glutamate + N2-Succinyl-L-glutamate 5-semialdehyde in the cytosol. Succinylornithine transaminase (EC 2.6.1.81), encoded by ECEC1734_RS14385. MetaNetX MNXR32423.
- H2O + NAD+ + N2-Succinyl-L-glutamate 5-semialdehyde -> 2 H+ + NADH + N2-Succinyl-L-glutamate in the cytosol. Succinylglutamic semialdehyde dehydrogenase (EC 1.2.1.71), encoded by ECEC1734_RS14395. MetaNetX MNXR4831.
- H2O + N2-Succinyl-L-glutamate -> L-glutamate + Succinate in the cytosol. Succinylglutamate desuccinylase (EC 3.5.1.96), encoded by (WP_000368529.1 or ECEC1734_RS14405) or (WP_000368529.1 or ECEC1734_RS14405). MetaNetX MNXR32394.
- ATP + CO2 + Ammonium -> ADP + Carbamoyl phosphate + 2 H+ in the cytosol. Carbamate kinase, encoded by ECEC1734_RS21925 or WP_000855395.1 or WP_000661633.1 or WP_000038002.1 or ECEC1734_RS22950.
- N(2)-acetyl-L-ornithine + Carbamoyl phosphate -> N-Acetyl-L-citrulline + phosphate in the cytosol. N-acetylornithine carbamoyltransferase (EC 2.1.3.9), encoded by WP_000087269.1 or ECEC1734_RS09730 or ECEC1734_RS07380 or WP_000098609.1. MetaNetX MNXR8742.
- creatinine + H2O + H+ <-> N-Methylhydantoin + Ammonium in the cytosol. Creatinine iminohydrolase, encoded by ECEC1734_RS17415 or WP_001176295.1.
- 2-Oxoglutarate + erythro-4-hydroxy-L-glutamate(1-) -> 4-hydroxy-2-oxoglutarate(2-) + L-glutamate in the cytosol. L-Erythro-4-Hydroxyglutamate:2-Oxoglutarate Aminotransferase (EC 2.6.1.1), encoded by ECEC1734_RS19910. MetaNetX MNXR33771.
- 4-hydroxy-2-oxoglutarate(2-) <-> glyoxylate + Pyruvate in the cytosol. 2-dehydro-3-deoxy-phosphogluconate aldolase (EC 4.1.2.14), encoded by (ECEC1734_RS13860 and ECEC1734_RS13860) or ECEC1734_RS13860. MetaNetX MNXR1487.
- gamma-glutamyl-gamma-butyraldehyde + H2O + NADP+ <-> gamma-glutamyl-gamma aminobutyric acid + 2 H+ + NADPH in the cytosol. gamma-glutamyl-gamma aminobutyric acid dehydrogenase (EC 1.2.1.-), encoded by ECEC1734_RS17275 or (ECEC1734_RS05060 or WP_000799956.1). MetaNetX MNXR2598.
- gamma-glutamyl-gamma-butyraldehyde + H2O + NAD+ <-> gamma-glutamyl-gamma aminobutyric acid + 2 H+ + NADH in the cytosol. Gamma-glutamyl-gamma aminobutyric acid dehydrogenase, NAD (EC 1.2.1.-), encoded by ECEC1734_RS17275 or (ECEC1734_RS05060 or WP_000799956.1). MetaNetX MNXR85589.
- 5-Methylthioadenosine + H2O -> 5-Methylthio-D-ribose + Adenine in the cytosol. methylthioadenosine nucleosidase (EC 3.2.2.16), encoded by ECEC1734_RS23920 and ECEC1734_RS23920. MetaNetX MNXR3638.
- NADP+ + L-proline <-> 1-Pyrroline-5-carboxylate + 2 H+ + NADPH in the cytosol. L-ProlineNADP+ 5-oxidoreductase (EC 1.5.1.2), encoded by ECEC1734_RS22635 or WP_001301911.1. MetaNetX MNXR7299.
- NAD+ + L-proline -> 1-Pyrroline-5-carboxylate + 2 H+ + NADH in the cytosol. L-ProlineNAD+ 5-Oxidoreductase (EC 1.5.1.2, 1.5.99.8), encoded by WP_001301911.1 or ECEC1734_RS22635. Rhea 14108; KEGG R01248; MetaNetX MNXR102303.
- FAD + L-proline -> 1-Pyrroline-5-carboxylate + FADH2 + H+ in the cytosol. Proline Dehydrogenase (EC 1.5.-.-, 1.5.99.8), encoded by ECEC1734_RS19290. KEGG R10507; MetaNetX MNXR103187.
- trans-4-hydroxy-L-proline + FAD <-> L-1-Pyrroline-3-hydroxy-5-carboxylate + FADH2 + H+ in the cytosol. Proline dehydrogenase (trans-4-Hydroxy-L-proline) (EC 1.5.99.8), encoded by ECEC1734_RS19290. MetaNetX MNXR85051.
- Glutathionylspermidine + H2O -> Reduced glutathione + Spermidine in the cytosol. Glutathionylspermidine amidase (EC 3.5.1.78), encoded by ECEC1734_RS07090. MetaNetX MNXR2822.
- ATP + Reduced glutathione + Spermidine -> ADP + Glutathionylspermidine + H+ + phosphate in the cytosol. Glutathionylspermidine synthetase (EC 6.3.1.8), encoded by ECEC1734_RS07090. MetaNetX MNXR2823.
- Acetyl-CoA + Spermidine -> N(1)-acetylspermidinium(2+) + CoA + H+ in the cytosol. Spermidine acetyltransferase (EC 2.3.1.57), encoded by ECEC1734_RS15190 or WP_001138581.1. MetaNetX MNXR104491.
- Acetyl-CoA + Spermidine -> CoA + H+ + N(8)-acetylspermidinium(2+) in the cytosol. Spermidine acetyltransferase (N8) (EC 2.3.1.57, 2.6.1.29), encoded by ECEC1734_RS15190 or WP_001138581.1. MetaNetX MNXR104492.